AGORA2 Clostridium botulinum F str 230613: genome-scale metabolic model of Clostridium botulinum F str 230613 (version 2.01)
AGORA2 reconstructs the metabolism of human-associated microbes: drafts from KBase/ModelSEED refined with the DEMETER pipeline (Heinken et al. 2023, PMID 36658342).

The model has 1465 reactions, 1254 metabolites and 1016 genes. Metabolites by compartment: cytosol 1069, extracellular space 185.

Subsystems (reactions, genes):
- Transport, extracellular: 204, 188
- Exchange/demand reaction: 202, 127
- Glycerophospholipid metabolism: 189, 31
- Fatty acid synthesis: 111, 8
- Cell wall biosynthesis: 67, 28
- Nucleotide interconversion: 54, 45
- Vitamin B12 metabolism: 33, 32
- Glycolysis/gluconeogenesis: 31, 36
- Folate metabolism: 29, 22
- Arginine and proline metabolism: 24, 38
- Pyrimidine synthesis: 22, 18
- Methionine and cysteine metabolism: 20, 27
- Phenylalanine metabolism: 20, 36
- Ubiquinone and other terpenoid-quinone biosynthesis: 19, 4
- Pyruvate metabolism: 19, 27
- Peptide metabolism: 18, 8
- Glycine, serine, alanine, and threonine metabolism: 18, 31
- NAD metabolism: 18, 17
- Pyrimidine catabolism: 18, 17
- Valine, leucine, and isoleucine metabolism: 14, 16
- Terpenoid backbone biosynthesis: 14, 9
- Pentose phosphate pathway: 14, 15
- Tyrosine metabolism: 13, 30
- Citric acid cycle: 13, 12
- Aminosugar metabolism: 13, 20
- Histidine metabolism: 13, 13
- CoA synthesis: 12, 12
- Purine catabolism: 12, 18
- Tryptophan metabolism: 12, 14
- Alanine and aspartate metabolism: 12, 26
- Vitamin B2 metabolism: 12, 12
- Butanoate metabolism: 11, 17
- Purine synthesis: 11, 10
- Thiamine metabolism: 11, 17
- Starch and sucrose metabolism: 11, 10
- Glutamate metabolism: 10, 23
- Fructose and mannose metabolism: 10, 8
- Lysine metabolism: 9, 10
- Propanoate metabolism: 8, 10
- Vitamin B6 metabolism: 8, 9
- Glyoxylate and dicarboxylate metabolism: 8, 5
- Reactions with no subsystem: 7, 19
- Heme synthesis: 7, 5
- Drug metabolism: 6, 7
- Pentose and glucuronate interconversions: 6, 8
- Urea cycle: 6, 8
- Galactose metabolism: 5, 6
- Beta-alanine metabolism: 4, 3
- Nucleotide salvage pathway: 4, 7
- Biotin metabolism: 4, 7
- Cholesterol metabolism: 4, 4
- Fatty acid oxidation: 3, 5
- Tetrahydrobiopterin metabolism: 3, 2
- Nitrogen metabolism: 3, 1
- Selenoamino acid metabolism: 3, 7
- Sulfur metabolism: 3, 10
- Benzoate degradation: 2, 2
- Others: 2, 1
- Nucleotide sugar metabolism: 2, 2
- tRNA Charging: 2, 1
- Bile acid metabolism: 2, 1
- ROS detoxification: 2, 6
- Aminobenzoate degradation: 1, 1
- Glutathione metabolism: 1, 8
- N-glycan degradation: 1, 0
- Ascorbate and aldarate metabolism: 1, 1
- Miscellaneous: 1, 0
- N-glycan metabolism: 1, 0
- Inositol phosphate metabolism: 1, 1
- Lipopolysaccharide biosynthesis: 1, 1
- Taurine and hypotaurine metabolism: 1, 1
- O-glycan degradation: 1, 2
- Naphthalene degradation: 1, 1
- Oxidative phosphorylation: 1, 1
- Vitamin A metabolism: 1, 4
- Lipoate metabolism: 1, 2
- Carbon fixation in photosynthetic organisms: 1, 1
- Biosynthesis of siderophore group nonribosomal peptides: 1, 1
- Unassigned: 1, 2
- Bile acid synthesis: 1, 4

Biomass reaction biomass010: 0.0079397 10-Formyltetrahydrofolate + 0.0079397 2-Demethylmenaquinone 8 + 0.0079397 5-Methyltetrahydrofolate + 0.0079397 acyl carrier protein + 0.0018061 Peptidoglycan polymer (n subunits) + 0.0079397 Adenosylcobalamin + 0.0018061 Anteisoheptadecanoyllipoteichoic acid (n=24), linked, unsubstituted + 0.0018061 Anteisoheptadecanoyllipoteichoic acid (n=24), linked, N-acetyl-D-glucosamine + 0.0018061 Anteisoheptadecanoyllipoteichoic acid (n=24), linked, D-alanine substituted + 0.0018061 Anteisoheptadecanoyllipoteichoic acid (n=24), linked, glucose substituted + 0.26756 L-alanine + 0.0079397 S-Adenosyl-L-methionine + 0.1934 L-arginine + 0.14833 L-asparagine + 0.14833 L-aspartate + 41.2914 ATP + 0.0079397 calcium(2+) + 0.0079397 Chloride + 0.0085871 cardiolipin (tetraoctadecanoyl, n-C18:0) + 0.0085871 cardiolipin (14-methyl-hexadecanoyl, anteiso-C17) + 0.0085871 cardiolipin (15-methyl-hexadecanoyl, iso-C17) + 0.0079397 Coenzyme A + 0.0079397 Co2+ + 0.026124 CTP + 0.0079397 Cu2+ + 0.056954 L-cysteine + 0.019274 dATP + 0.0076051 dCTP + 0.0076051 dGTP + DNA replication + 0.019274 dTTP + 0.0079397 Flavin adenine dinucleotide oxidized + 0.0079397 Fe2+ + 0.0079397 Fe3+ + 0.26101 L-glutamine + 0.26101 L-glutamate + 0.40933 Glycine + 0.0018061 glycerol teichoic acid (n=45), linked, unsubstituted + 0.0018061 glycerol teichoic acid (n=45), linked, D-ala substituted + 0.0018061 glycerol teichoic acid (n=45), linked, glucose substituted + 0.0079397 Reduced glutathione + 0.042403 GTP + 41.257 proton + 0.081948 L-histidine + 0.0018061 Isoheptadecanoyllipoteichoic acid (n=24), linked, unsubstituted + 0.0018061 Isoheptadecanoyllipoteichoic acid (n=24), linked, N-acetyl-D-glucosamine + 0.0018061 Isoheptadecanoyllipoteichoic acid (n=24), linked, D-alanine substituted + 0.0018061 Isoheptadecanoyllipoteichoic acid (n=24), linked, glucose substituted + 0.27043 L-isoleucine + 0.0079397 potassium + 0.34746 L-leucine + 0.3237 L-lysine + 0.1135 L-methionine + 0.0079397 magnesium + 0.0079397 Mn2+ + 0.0079397 Menaquinone 8 + 0.0079397 Nicotinamide adenine dinucleotide + 0.0079397 Nicotinamide adenine dinucleotide phosphate + 0.0085871 phosphatidylethanolamine (dioctadecanoyl, n-C18:0) + 0.0085871 Phosphatidylethanolamine (14-methyl-hexadecanoyl, anteiso-C17) + 0.0085871 Phosphatidylethanolamine (15-methyl-hexadecanoyl, iso-C17) + 0.0085871 Phosphatidylglycerol (dioctadecanoyl, n-C18:0) + 0.0085871 Phosphatidylglycerol (14-methyl-hexadecanoyl, anteiso-C17) + 0.0085871 Phosphatidylglycerol (15-methyl-hexadecanoyl, iso-C17) + 0.17619 L-phenylalanine + 0.0079397 Protoheme + 0.16103 L-proline + Protein biosynthesis + 0.0079397 Putrescine + 0.0079397 Pyridoxal 5-phosphate + 0.0079397 Ubiquinone-8 + 0.0079397 Riboflavin + RNA transcription + 0.21675 L-serine + 0.0079397 Siroheme + 0.0079397 sulfate + 0.0079397 Spermidine + 0.0018061 Stearoyllipoteichoic acid (n=24), linked, unsubstituted + 0.0018061 Stearoyllipoteichoic acid (n=24), linked, N-acetyl-D-glucosamine + 0.0018061 Stearoyllipoteichoic acid (n=24), linked, D-alanine substituted + 0.0018061 Stearoyllipoteichoic acid (n=24), linked, glucose substituted + 0.0018061 minor teichoic acid (acetylgalactosamine glucose phosphate, n=30) + 0.0079397 5,6,7,8-Tetrahydrofolate + 0.0079397 Thiamine diphosphate + 0.18684 L-threonine + 0.054496 L-tryptophan + 0.11104 L-tyrosine + 0.0018061 Undecaprenyl diphosphate + 0.001806 UDP-D-glucuronate + 0.028225 UTP + 0.30772 L-valine + 0.0079397 Zinc => 0.0072242 Peptidoglycan polymer (n-1 subunits) + 41.257 ADP + 0.0079397 apoprotein + Produced biomass + 0.0079397 Cobinamide + 0.0079397 5,6-Dimethylbenzimidazole + 45.354 Water + 41.2491 hydrogenphosphate + 0.18491 Diphosphate